# Viral life cycle - HIV-1 - Burkholderia plantarii PG1
KEGG pathway bgp03250
Organism: Burkholderia plantarii PG1 (Prokaryotes > Bacteria > Betaproteobacteria > Burkholderia)
The steps and any description are KEGG's general ones. This genome's genes are matched to them by orthology.
Class: Genetic Information Processing > Information processing in viruses

[Genes]
- BGL_1c25410: peptidyl-prolyl cis-trans isomerase A [K03767; EC 5.2.1.8]
